2702.327 (emmamglass/bacterialvaginosis_interactions): Drug metabolism - cytochrome P450
Organism: Gardnerella vaginalis
4 reactions and 2 genes.
The model file names no subsystems; reactions are grouped by the subsystem or pathway that their identifiers have in BiGG, VMH, KEGG or MetaCyc, so a group may be only a fragment of its pathway.
Gene identifiers with a prefix, such as gvg:HMPREF0421_20841, appear to be sequence matches in KEGG and can belong to other species.

reaction | equation | compartment | EC | gene rule | PMID
rxn11834_c: 2-phenyl-1,3-propanediol monocarbamate:NAD+ oxidoreductase | 2-Phenyl-1,3-propanediol monocarbamate + NAD ⇌ 3-Carbamoyl-2-phenylpropionaldehyde + NADH + H+ | cytosol | 1.1.1.1 | gvg:HMPREF0421_20841 | -
rxn11838_c: 4-hydroxy-5-phenyltetrahydro-1,3-oxazin-2-one:NAD+ oxidoreductase | 4-Hydroxy-5-phenyltetrahydro-1,3-oxazin-2-one + NAD → 5-Phenyl-1,3-oxazinane-2,4-dione + NADH + H+ | cytosol | 1.1.1.1 | gvg:HMPREF0421_20841 | -
rxn11809_c: alcophosphamide:NAD+ oxidoreductase | Aldophosphamide + NADH + H+ ⇌ Alcophosphamide + NAD | cytosol | 1.1.1.1 | gvg:HMPREF0421_20841 | -
rxn11808_c: 4-Glutathionyl Cyclophosphamide Hydrolase | GSH + Aldophosphamide ⇌ 4-Glutathionyl cyclophosphamide + H2O | cytosol | 2.5.1.18 | abs:AZOBR_p1130155 | -